KBase model GCF_000325665.1: Propanoate metabolism
Organism: Brachyspira pilosicoli P43/6/78
3 reactions and 3 genes.
The model file names no subsystems; reactions are grouped by the subsystem or pathway that their identifiers have in BiGG, VMH, KEGG or MetaCyc, so a group may be only a fragment of its pathway.

1. propanoyl-CoA:phosphate propanoyltransferase, EC 2.3.1.-, 2.3.1.222, 2.3.1.8
   Phosphate + Propionyl-CoA ⇌ CoA + Propionyl phosphate  (cytosol)
   Genes: BPP43_RS03910

2. Propane-1,2-diol:NAD+ oxidoreductase, EC 1.1.1.77
   NAD + 1,2-Propanediol ⇌ NADH + H+ + L-Lactaldehyde  (cytosol)
   Genes: BPP43_RS02235

3. Acetoacetyl-CoA:acetate CoA-transferase, EC 2.8.3.-, 2.8.3.8
   Acetate + Acetoacetyl-CoA ⇌ Acetyl-CoA + Acetoacetate  (cytosol)
   Genes: BPP43_RS11225

Genes: BPP43_RS03910, BPP43_RS02235, BPP43_RS11225